MetaCyc:assimilatory sulfate reduction II in Arabidopsis thaliana
Subsystem of Model Exported from COBRA Toolbox (emilpaulitz/PCM), a genome-scale metabolic model of Arabidopsis thaliana. It holds 3 reactions and 9 genes.

- 2 Glutathione + Adenosine 5-phosphosulfate => Adenosine 5-monophosphate + 2 H+, proton + Sulfite + Glutathione disulfide in the chloroplast. APS reductase (EC 1.8.4.9), encoded by HHK36_005657.
- Adenosine 5-triphosphate + Sulfate + H+, proton => Diphosphate, Pyrophosphate + Adenosine 5-phosphosulfate in the chloroplast. ATP sulfurylase (EC 2.7.7.4), encoded by HHK36_010259 or HHK36_012704 or HHK36_020568 or lcl_JABCRI010000005.1_prot_KAF8406547.1_922 or lcl_JABCRI010000006.1_prot_KAF8405355.1_1352 or lcl_JABCRI010000008.1_prot_KAF8401758.1_576.
- 7 H+, proton + Sulfite + 6 Reduced ferredoxin => 3 H2O, water + 6 Oxidized ferredoxin + Hydrosulfide in the chloroplast. SO3 reductase (EC 1.8.7.1), encoded by HHK36_011908 or HHK36_017321.

Genes: HHK36_005657, HHK36_010259, HHK36_012704, HHK36_020568, lcl_JABCRI010000005.1_prot_KAF8406547.1_922, lcl_JABCRI010000006.1_prot_KAF8405355.1_1352, lcl_JABCRI010000008.1_prot_KAF8401758.1_576, HHK36_011908, HHK36_017321